KBase model GCF_001562115.1: Phenylalanine, tyrosine and tryptophan biosynthesis
Organism: Alteromonas stellipolaris
18 reactions and 16 genes.
The model file names no subsystems; reactions are grouped by the subsystem or pathway that their identifiers have in BiGG, VMH, KEGG or MetaCyc, so a group may be only a fragment of its pathway.

- ATP + Shikimate <=> ADP + H+ + 3-phosphoshikimate in the cytosol. ATP:shikimate 3-phosphotransferase (EC 2.7.1.71), encoded by AVL57_RS02060.
- Phosphoenolpyruvate + 3-phosphoshikimate <=> Phosphate + 5-O--1-Carboxyvinyl-3-phosphoshikimate in the cytosol. Phosphoenolpyruvate:3-phosphoshikimate 5-O-(1-carboxyvinyl)-transferase (EC 2.5.1.19), encoded by AVL57_RS05580.
- 5-O--1-Carboxyvinyl-3-phosphoshikimate => Phosphate + Chorismate in the cytosol. 5-O-(1-Carboxyvinyl)-3-phosphoshikimate phosphate-lyase (chorismate-forming) (EC 4.2.3.5), encoded by AVL57_RS09170.
- L-Glutamine + Chorismate => Pyruvate + L-Glutamate + H+ + Anthranilate in the cytosol. Chorismate pyruvate-lyase (amino-accepting) (EC 4.1.3.27), encoded by AVL57_RS08080 and AVL57_RS08075.
- Anthranilate + PRPP => PPi + H+ + N-5-phosphoribosyl-anthranilate in the cytosol. N-(5-Phospho-D-ribosyl)anthranilate:pyrophosphate phosphoribosyl-transferase (EC 2.4.2.18), encoded by AVL57_RS08085.
- N-5-phosphoribosyl-anthranilate <=> 1-(2-carboxyphenylamino)-1-deoxyribulose 5-phosphate in the cytosol. N-(5-Phospho-beta-D-ribosyl)anthranilate ketol-isomerase (EC 5.3.1.24), encoded by AVL57_RS08090.
- H+ + 1-(2-carboxyphenylamino)-1-deoxyribulose 5-phosphate => H2O + CO2 + Indoleglycerol phosphate in the cytosol. 1-(2-Carboxyphenylamino)-1-deoxy-D-ribulose-5-phosphate carboxy-lyase(cyclizing) (EC 4.1.1.48), encoded by AVL57_RS08090.
- Indoleglycerol phosphate <=> Glyceraldehyde3-phosphate + indol in the cytosol. (1S,2R)-1-C-(indol-3-yl)glycerol 3-phosphate D-glyceraldehyde-3-phosphate-lyase (EC 4.1.2.8, 4.2.1.20), encoded by AVL57_RS08095 and AVL57_RS08100.
- L-Serine + indol => H2O + L-Tryptophan in the cytosol. L-serine hydro-lyase (adding indole; L-tryptophan-forming) (EC 4.2.1.122, 4.2.1.20), encoded by AVL57_RS08095 and AVL57_RS08100.
- NH3 + Chorismate => H2O + Pyruvate + H+ + Anthranilate in the cytosol. chorismate pyruvate-lyase (amino-accepting; anthranilate-forming) (EC 4.1.3.27), encoded by AVL57_RS08080 and AVL57_RS08075.
- Chorismate => Prephenate in the cytosol. Chorismate pyruvatemutase (EC 5.4.99.5), no gene assigned.
- NAD + Prephenate => NADH + CO2 + p-hydroxyphenylpyruvate in the cytosol. Prephenate:NAD+ oxidoreductase(decarboxylating) (EC 1.3.1.12), encoded by AVL57_RS08685.
- NADP + Prephenate => NADPH + CO2 + p-hydroxyphenylpyruvate in the cytosol. Prephenate:NADP+ oxidoreductase(decarboxylating) (EC 1.3.1.13), encoded by AVL57_RS08685.
- H+ + Prephenate => H2O + CO2 + Phenylpyruvate in the cytosol. prephenate hydro-lyase (decarboxylating; phenylpyruvate-forming) (EC 4.2.1.51, 4.2.1.91), encoded by AVL57_RS08675.
- NADP + Shikimate <=> NADPH + H+ + 3-Dehydroshikimate in the cytosol. Shikimate:NADP+ 3-oxidoreductase (EC 1.1.1.25, 1.1.1.282), encoded by AVL57_RS00145.
- H2O + Phosphoenolpyruvate + D-Erythrose4-phosphate => Phosphate + DAHP in the cytosol. Phosphoenolpyruvate:D-erythrose-4-phosphate C-(1-carboxyvinyl)transferase (phosphate hydrolysing, 2-carboxy-2-oxoethyl-forming) (EC 2.5.1.54, 4.1.2.15), encoded by AVL57_RS08255 and AVL57_RS08690.
- DAHP => Phosphate + 5-Dehydroquinate in the cytosol. 2-Dehydro-3-deoxy-D-arabino-heptonate 7-phosphate phosphate-lyase (cyclyzing) (EC 4.2.3.4), encoded by AVL57_RS02055.
- 5-Dehydroquinate => H2O + 3-Dehydroshikimate in the cytosol. 3-Dehydroquinate hydro-lyase (EC 4.2.1.10), encoded by AVL57_RS18925.

Genes: AVL57_RS08095, AVL57_RS08100, AVL57_RS02060, AVL57_RS08685, AVL57_RS02055, AVL57_RS08080, AVL57_RS08075, AVL57_RS00145, AVL57_RS08675, AVL57_RS09170, AVL57_RS08090, AVL57_RS08085, AVL57_RS05580, AVL57_RS18925, AVL57_RS08255, AVL57_RS08690